Tetracycline biosynthesis in Monodelphis domestica
Subsystem of Path2Models BMID000000140292, a genome-scale metabolic model of Monodelphis domestica. It holds 1 reaction and 1 gene.
The model assigns no subsystems; reactions are grouped by the KEGG pathway of their KEGG reaction, so a group may be only a fragment of its pathway. Arrows are two-way because the pipeline did not curate directions.

1. Acetyl-CoA:carbon-dioxide ligase (ADP-forming), EC 6.4.1.2
   H(+) + malonyl-CoA(5-) + ADP + phosphate <=> acetyl-CoA(4-) + ATP + bicarbonate  (intracellular)
   Genes: ACACA